Cysteine and methionine metabolism in an organism or community that the file does not name
Subsystem of bin35.mdl (vicru93/Community-scale-metabolic-modelling-in-AD), a genome-scale metabolic model of an organism or community that the file does not name. It holds 11 reactions and 30 genes.
The model file names no subsystems; reactions are grouped by the subsystem or pathway that their identifiers have in BiGG, VMH, KEGG or MetaCyc, so a group may be only a fragment of its pathway.

- Phosphate + 5-Methylthioadenosine <=> Adenine + methylthioribose-1-phosphate in the cytosol. S-methyl-5'-thioadenosine:phosphate S-methyl-5-thio-alpha-D-ribosyl-transferase (EC 2.4.2.28), encoded by bin35_IDBA_re-assembly_contigs.fa_assembly.RAST.CDS.1300_mRNA and bin35_IDBA_re-assembly_contigs.fa_assembly.RAST.CDS.1300.
- methylthioribose-1-phosphate <=> methylthioribulose-1-phosphate in the cytosol. 5-Methylthio-5-deoxy-D-ribose-1-phosphate ketol-isomerase (EC 5.3.1.23), encoded by bin35_IDBA_re-assembly_contigs.fa_assembly.RAST.CDS.1397 and bin35_IDBA_re-assembly_contigs.fa_assembly.RAST.CDS.1397_mRNA.
- methylthioribulose-1-phosphate => 2,3-diketo5-methylthio-1-phosphopentane + H2O in the cytosol. S-Methyl-5-thio-D-ribulose-1-phosphate hydro-lyase (EC 4.2.1.109), no gene assigned.
- H2O + S-Adenosyl-homocysteine => Homocysteine + Adenosine in the cytosol. S-Adenosyl-L-homocysteine hydrolase (EC 3.3.1.1), encoded by bin35_IDBA_re-assembly_contigs.fa_assembly.RAST.CDS.1226_mRNA and bin35_IDBA_re-assembly_contigs.fa_assembly.RAST.CDS.1226.
- Homocysteine + 5-Methyltetrahydropteroyltri-L-glutamate <=> L-Methionine + Tetrahydropteroyltri-L-glutamate in the cytosol. 5-Methyltetrahydropteroyltri-L-glutamate:L-homocysteine S-methyltransferase (EC 2.1.1.14), encoded by bin35_IDBA_re-assembly_contigs.fa_assembly.RAST.CDS.1848 and bin35_IDBA_re-assembly_contigs.fa_assembly.RAST.CDS.3162 and bin35_IDBA_re-assembly_contigs.fa_assembly.RAST.CDS.3162_mRNA and bin35_IDBA_re-assembly_contigs.fa_assembly.RAST.CDS.3163_mRNA and bin35_IDBA_re-assembly_contigs.fa_assembly.RAST.CDS.3163 and bin35_IDBA_re-assembly_contigs.fa_assembly.RAST.CDS.1848_mRNA.
- H2O + ATP + L-Methionine => Phosphate + PPi + S-Adenosyl-L-methionine + H+ in the cytosol. ATP:L-methionine S-adenosyltransferase (EC 2.5.1.6), encoded by (bin35_IDBA_re-assembly_contigs.fa_assembly.RAST.CDS.2327_mRNA and bin35_IDBA_re-assembly_contigs.fa_assembly.RAST.CDS.1898_mRNA and bin35_IDBA_re-assembly_contigs.fa_assembly.RAST.CDS.1898 and bin35_IDBA_re-assembly_contigs.fa_assembly.RAST.CDS.2327) or (bin35_IDBA_re-assembly_contigs.fa_assembly.RAST.CDS.1324 and bin35_IDBA_re-assembly_contigs.fa_assembly.RAST.CDS.1258_mRNA and bin35_IDBA_re-assembly_contigs.fa_assembly.RAST.CDS.1258 and bin35_IDBA_re-assembly_contigs.fa_assembly.RAST.CDS.1324_mRNA).
- H2O + L-Methionine + trdox <=> L-Methionine S-oxide + trdrd in the cytosol. L-methionine:oxidized-thioredoxin S-oxidoreductase (EC 1.8.4.14, 1.8.4.13), encoded by bin35_IDBA_re-assembly_contigs.fa_assembly.RAST.CDS.1686_mRNA and bin35_IDBA_re-assembly_contigs.fa_assembly.RAST.CDS.1686.
- H2O + L-Methionine <=> NH3 + 2-Oxobutyrate + MTTL in the cytosol. L-methionine methanethiol-lyase (deaminating;2-oxobutanoate-forming) (EC 4.4.1.11), encoded by bin35_IDBA_re-assembly_contigs.fa_assembly.RAST.CDS.1269 and bin35_IDBA_re-assembly_contigs.fa_assembly.RAST.CDS.1269_mRNA.
- 2-Oxoglutarate + L-Cysteine <=> L-Glutamate + Mercaptopyruvate in the cytosol. L-Cysteine:2-oxoglutarate aminotransferase (EC 2.6.1.3, 2.6.1.1), encoded by bin35_IDBA_re-assembly_contigs.fa_assembly.RAST.CDS.2388 and bin35_IDBA_re-assembly_contigs.fa_assembly.RAST.CDS.284 and bin35_IDBA_re-assembly_contigs.fa_assembly.RAST.CDS.780 and bin35_IDBA_re-assembly_contigs.fa_assembly.RAST.CDS.2551 and bin35_IDBA_re-assembly_contigs.fa_assembly.RAST.CDS.3370 and bin35_IDBA_re-assembly_contigs.fa_assembly.RAST.CDS.2551_mRNA.
- 2-Oxoglutarate + L-Cysteate <=> L-Glutamate + 3-Sulfopyruvate in the cytosol. L-Cysteate:2-oxoglutarate aminotransferase (EC 2.6.1.1), encoded by bin35_IDBA_re-assembly_contigs.fa_assembly.RAST.CDS.2388 and bin35_IDBA_re-assembly_contigs.fa_assembly.RAST.CDS.284 and bin35_IDBA_re-assembly_contigs.fa_assembly.RAST.CDS.780 and bin35_IDBA_re-assembly_contigs.fa_assembly.RAST.CDS.2551 and bin35_IDBA_re-assembly_contigs.fa_assembly.RAST.CDS.3370 and bin35_IDBA_re-assembly_contigs.fa_assembly.RAST.CDS.2551_mRNA.
- L-Glutamate + 4-methylthio 2-oxobutyrate => 2-Oxoglutarate + L-Methionine in the cytosol. 2-keto-4-methylthiobutyrate transamination (EC 2.6.1.5, 2.6.1.57), no gene assigned.